Alanine, aspartate and glutamate metabolism in Faecalibacterium sp. CAG:74
Subsystem of 1262897.0 (lanl/friendlyNets), a genome-scale metabolic model of Faecalibacterium sp. CAG:74. It holds 12 reactions and 20 genes.
The model file names no subsystems; reactions are grouped by the subsystem or pathway that their identifiers have in BiGG, VMH, KEGG or MetaCyc, so a group may be only a fragment of its pathway.

- H2O + 2 ATP + CO2 + NH3 → Carbamoylphosphate + 2 ADP + Phosphate + 3 H+ in the cytosol. Carbon-dioxide:ammonia ligase (ADP-forming,carbamate-phosphorylating) (EC 6.3.4.16, 6.3.4.16-), encoded by CDE51566.1 or CDE49372.1.
- L-Argininosuccinate ⇌ L-Arginine + Fumarate in the cytosol. 2-(Nomega-L-arginino)succinate arginine-lyase (fumarate-forming) (EC 4.3.2.1), encoded by CDE50434.1.
- ATP + NH3 + L-Aspartate → L-Asparagine + PPi + AMP + 2 H+ in the cytosol. L-Aspartate:ammonia ligase (AMP-forming) (EC 6.3.1.1, 6.3.5.4), encoded by CDE51023.1.
- H2O + L-Asparagine → NH3 + L-Aspartate in the cytosol. L-Asparagine amidohydrolase (EC 3.5.1.1, 3.5.1.38), encoded by CDE51822.1.
- 2-Oxoglutarate + L-Aspartate ⇌ L-Glutamate + Oxaloacetate in the cytosol. L-Aspartate:2-oxoglutarate aminotransferase (EC 2.6.1.1), encoded by CDE50429.1 or CDE47340.1 or CDE48810.1 or CDE49719.1.
- L-Glutamine + D-fructose-6-phosphate ⇌ D-Glucosamine phosphate + L-Glutamate in the cytosol. L-glutamine:D-fructose-6-phosphate isomerase (deaminating) (EC 2.6.1.16), encoded by CDE46208.1.
- ATP + NH3 + L-Glutamate → ADP + Phosphate + L-Glutamine + H+ in the cytosol. L-Glutamate:ammonia ligase (ADP-forming) (EC 6.3.1.2), encoded by CDE51956.1 or CDE50407.1.
- H2O + L-Glutamine → NH3 + L-Glutamate in the cytosol. L-Glutamine amidohydrolase (EC 3.5.1.2, 3.5.1.38, 6.3.5.4), encoded by CDE51261.1 or CDE51262.1 or CDE46568.1.
- H2O + NADP + L-Glutamate ⇌ NADPH + NH3 + 2-Oxoglutarate + H+ in the cytosol. L-Glutamate:NADP+ oxidoreductase (deaminating) (EC 1.4.1.3, 1.4.1.4), encoded by CDE47166.1 or CDE50403.1 or CDE50145.1 or CDE51859.1.
- NADP + 2 L-Glutamate ⇌ NADPH + 2-Oxoglutarate + L-Glutamine + H+ in the cytosol. L-Glutamate:NADP+ oxidoreductase (transaminating) (EC 1.4.1.13), encoded by CDE50403.1 or CDE50145.1 or CDE51859.1.
- 6-O-phosphonato-beta-D-fructofuranose + L-Glutamine → L-Glutamate + D-Glucosamine phosphate in the cytosol. L-glutamine:D-fructose-6-phosphate isomerase (deaminating) (EC 2.6.1.16), no gene assigned.
- Citrulline + ATP + L-Aspartate → PPi + AMP + 2 H+ + L-Argininosuccinate in the cytosol. L-Citrulline:L-aspartate ligase (AMP-forming) (EC 6.3.4.5), encoded by CDE48052.1.